Pentose phosphate pathway in Ruminococcaceae nov ERR1022317
Subsystem of AGORA2 Ruminococcaceae nov ERR1022317, a genome-scale metabolic model of Ruminococcaceae nov ERR1022317, version 2.01. It holds 10 reactions and 9 genes.

- ATP + 2-deoxy-D-ribose => 2-deoxy-D-ribose 5-phosphate(2-) + ADP + proton in the cytosol. Deoxyribokinase (EC 2.7.1.15), encoded by ERR1022317.contigs.RAST.CDS.967.
- ATP + D-ribose => ADP + proton + alpha-D-Ribose 5-phosphate in the cytosol. Ribokinase (EC 2.7.1.15), encoded by ERR1022317.contigs.RAST.CDS.967.
- ATP + alpha-D-Ribose 5-phosphate <=> AMP + proton + 5-Phospho-alpha-D-ribose 1-diphosphate in the cytosol. Phosphoribosylpyrophosphate Synthetase (EC 2.7.6.1), encoded by ERR1022317.contigs.RAST.CDS.911.
- alpha-D-Ribose 5-phosphate <=> D-ribulose 5-phosphate(2-) in the cytosol. Ribose-5-Phosphate Isomerase (EC 5.3.1.6), encoded by ERR1022317.contigs.RAST.CDS.1393.
- D-ribulose 5-phosphate(2-) <=> D-xylulose 5-phosphate(2-) in the cytosol. Ribulose 5-Phosphate 3-Epimerase (EC 5.1.3.1), encoded by ERR1022317.contigs.RAST.CDS.1386.
- alpha-D-Ribose 5-phosphate + D-xylulose 5-phosphate(2-) <=> Glyceraldehyde 3-phosphate + Sedoheptulose 7-phosphate in the cytosol. Transketolase (EC 2.2.1.1), encoded by ERR1022317.contigs.RAST.CDS.535 or ERR1022317.contigs.RAST.CDS.534.
- Glyceraldehyde 3-phosphate + Sedoheptulose 7-phosphate <=> D-Erythrose 4-phosphate + D-Fructose 6-phosphate in the cytosol. Transaldolase (EC 2.2.1.2), no gene assigned.
- Sedoheptulose 1,7-bisphosphate <=> Dihydroxyacetone phosphate + D-Erythrose 4-phosphate in the cytosol. Sedoheptulose 1,7-bisphosphate D-glyceraldehyde-3-phosphate-lyase (EC 4.1.2.13), encoded by ERR1022317.contigs.RAST.CDS.1065.
- D-Erythrose 4-phosphate + D-xylulose 5-phosphate(2-) <=> D-Fructose 6-phosphate + Glyceraldehyde 3-phosphate in the cytosol. Transketolase (EC 2.2.1.1), encoded by ERR1022317.contigs.RAST.CDS.535 or ERR1022317.contigs.RAST.CDS.534.
- ATP + Sedoheptulose 7-phosphate => ADP + proton + Sedoheptulose 1,7-bisphosphate in the cytosol. ATPSedoheptulose 7-phosphate 1-phosphotransferase (EC 2.7.1.11), encoded by ERR1022317.contigs.RAST.CDS.2105 or ERR1022317.contigs.RAST.CDS.1543.